One subsystem of AGORA 1.03 Bifidobacterium stercoris DSM 24849, a genome-scale metabolic model of Bifidobacterium stercoris DSM 24849: 4 reactions and 6 genes.

reaction | equation | compartment | EC | gene rule | PMID
Glycoaldehyde:CO2 ligase | CO2 + glycolaldehyde => H+ + 3-hydroxypyruvate | cytosol | - | g.239977.CDS.976 or g.239977.CDS.651 or g.239977.CDS.560 | -
Glycerate Kinase | ATP + D-glycerate => D-Glycerate 2-phosphate + ADP + H+ | cytosol | 2.7.1.165, 2.7.1.31 | g.239977.CDS.1941 | -
lacaldehyde reductase (S-propane-1,2-diol forming) | H+ + (S)-lactaldehyde + NADH <=> (S)-propane-1,2-diol + NAD+ | cytosol | 1.1.1.77 | g.239977.CDS.1343 or g.239977.CDS.1343 | -
Phosphoglycolate Phosphatase | 2-phosphonatoglycolate(3-) + H2O => glycolate + phosphate | cytosol | 3.1.3.18 | g.239977.CDS.803 | -

Subsystem: Glyoxylate and dicarboxylate metabolism